Vitamin B2 metabolism in Cutibacterium acnes HL099PA1
Subsystem of AGORA2 Cutibacterium acnes HL099PA1, a genome-scale metabolic model of Cutibacterium acnes HL099PA1, version 2.01. It holds 13 reactions and 13 genes.

- D-ribulose 5-phosphate(2-) → 3,4-dihydroxy-2-butanone 4-phosphate + Formate + H+ in the cytosol. 3,4-Dihydroxy-2-butanone-4-phosphate synthase (EC 4.1.99.12), encoded by 765063.3.1085_6.peg.
- 4-(1-D-Ribitylamino)-5-aminouracil + 3,4-dihydroxy-2-butanone 4-phosphate → 6,7-Dimethyl-8-(1-D-ribityl)lumazine + 2 H2O + phosphate in the cytosol. riboflavin synthase (EC 2.5.1.9), encoded by 765063.3.1086_8.peg.
- 2 6,7-Dimethyl-8-(1-D-ribityl)lumazine → 4-(1-D-Ribitylamino)-5-aminouracil + Riboflavin in the cytosol. riboflavin synthase (EC 2.5.1.9), encoded by 765063.3.1084_10.peg.
- ATP + Riboflavin → ADP + FMN + H+ in the cytosol. Riboflavin Kinase (EC 2.7.1.26), encoded by 765063.3.2026_17_19.peg.
- ATP + FMN + H+ → FAD + Diphosphate in the cytosol. FMN Adenylyltransferase (EC 2.7.7.2), encoded by 765063.3.2026_17_19.peg.
- 2,5-Diamino-6-(ribosylamino)-4-(3H)-pyrimidinone 5-phosphate + H2O + H+ → 5-Amino-6-(5-phosphoribosylamino)uracil + Ammonium in the cytosol. diaminohydroxyphosphoribosylaminopryrimidine deaminase (25drapp) (EC 3.5.4.26), encoded by 765063.3.1083_2_5.peg.
- 5-Amino-6-(5-phosphoribosylamino)uracil + H+ + NADPH → 5-Amino-6-(5-phosphoribitylamino)uracil + NADP+ in the cytosol. 5-amino-6-(5-phosphoribosylamino)uracil reductase (EC 1.1.1.193), encoded by 765063.3.1083_2_5.peg.
- 5-Amino-6-(5-phosphoribitylamino)uracil + H2O → 4-(1-D-Ribitylamino)-5-aminouracil + phosphate in the cytosol. pyrimidine phosphatase (EC 3.1.3.-), no gene assigned.
- 4 Fe2+ + 4 H+ + O2 → 4 Fe3+ + 2 H2O in the cytosol. Ferroxidase (EC 1.16.3.1), encoded by HMPREF9343_RS10450.
- GTP + 3 H2O → 2,5-Diamino-6-hydroxy-4-(5-phosphoribosylamino)-pyrimidine + Formate + 2 H+ + Diphosphate in the cytosol. GTP cyclohydrolase II (EC 3.5.4.25), encoded by 765063.3.1085_6.peg.
- 2,5-Diamino-6-hydroxy-4-(5-phosphoribosylamino)-pyrimidine + H2O + H+ → 5-Amino-6-(5-phosphoribosylamino)uracil + Ammonium in the cytosol. diaminohydroxyphosphoribosylaminopyrimidine deaminase (EC 3.5.4.26), encoded by HMPREF9343_RS06690 and (WP_032500438.1 or HMPREF9343_RS06690).
- ATP + GTP → AMP + Guanosine 3-diphosphate 5-triphosphate + H+ in the cytosol. GTP diphosphokinase (EC 2.7.6.5), encoded by HMPREF9343_RS05645 or WP_002515690.1.
- H2O + NMN → phosphate + N-Ribosylnicotinamide in the cytosol. 5-Nucleotidase (dTMP) (EC 3.1.3.35, 3.1.3.5, 3.1.3.89), encoded by HMPREF9343_RS10640 or HMPREF9343_RS10635 or HMPREF9343_RS10630.